Histidine metabolism in Arabidopsis thaliana
Subsystem of Model Exported from COBRA Toolbox (emilpaulitz/PCM), a genome-scale metabolic model of Arabidopsis thaliana. It holds 10 reactions and 37 genes.

1. 1-(5-phospho-D-ribosyl)-ATP:diphosphate phospho-alpha-D-ribosyl-transferase (R01071), EC 2.4.2.17
   Diphosphate, Pyrophosphate + 1-(5-Phospho-D-ribosyl)-ATP <-> Adenosine 5-triphosphate + 6 H+, proton + 5-Phosphoribosyl 1-pyrophosphate  (chloroplast)
   Genes: ATP-PRT2 [AT1G09795] or ATP-PRT1 [AT1G58080] or lcl_NC_003070.9_prot_NP_176105.1_8576 or lcl_NC_003070.9_prot_NP_563853.1_1841
   Rhea 18473, 18474; KEGG R01071; MetaNetX MNXR153057

2. L-histidinol:NAD+ oxidoreductase (R03012), EC 1.1.1.23
   Nicotinamide adenine dinucleotide + L-histidinol <-> Nicotinamide adenine dinucleotide - reduced + H+, proton + L-histidinal  (chloroplast)
   Genes: lcl_NC_003076.8_prot_NP_568981.2_10233 or lcl_NC_003076.8_prot_NP_851260.1_10234
   Rhea 33799, 33800; KEGG R03012; MetaNetX MNXR147964

3. 5-Amino-2-oxopentanoate:2-oxoglutarate aminotransferase (R03243), EC 2.6.1.9
   alpha-Ketoglutarate, 2-Oxoglutarate + H+, proton + L-Histidinol phosphate <-> Glutamate + 3-(Imidazol-4-yl)-2-oxopropyl phosphate  (chloroplast)
   Genes: HISN6B [AT1G71920] or HPA1 [AT5G10330] or lcl_NC_003070.9_prot_NP_001117584.1_10954 or lcl_NC_003070.9_prot_NP_001154467.1_10955 or lcl_NC_003070.9_prot_NP_001319364.1_10953 or lcl_NC_003070.9_prot_NP_001321653.1_10956 or lcl_NC_003070.9_prot_NP_001321654.1_10957 or lcl_NC_003070.9_prot_NP_177337.1_10952 or lcl_NC_003076.8_prot_NP_001031867.1_1717 or lcl_NC_003076.8_prot_NP_001078564.1_1719 or lcl_NC_003076.8_prot_NP_001318526.1_1718 or lcl_NC_003076.8_prot_NP_001330915.1_1723 or lcl_NC_003076.8_prot_NP_001330916.1_1722 or lcl_NC_003076.8_prot_NP_001330917.1_1720 or lcl_NC_003076.8_prot_NP_001330918.1_1721 or lcl_NC_003076.8_prot_NP_568226.1_1716
   Rhea 23744, 23745; KEGG R03243; MetaNetX MNXR95852

4. L-histidinal:NAD+ oxidoreductase (R01163), EC 1.1.1.23
   H2O, water + Nicotinamide adenine dinucleotide + L-histidinal -> Nicotinamide adenine dinucleotide - reduced + H+, proton + L-Histidine  (chloroplast)
   Genes: lcl_NC_003076.8_prot_NP_568981.2_10233 or lcl_NC_003076.8_prot_NP_851260.1_10234
   Rhea 33803, 33804; KEGG R01163; MetaNetX MNXR147168

5. L-histidinol-phosphate phosphohydrolase (R03013), EC 3.1.3.15
   H2O, water + L-Histidinol phosphate -> Orthophosphate + 2 H+, proton + L-histidinol  (chloroplast)
   Genes: lcl_NC_003075.7_prot_NP_001320164.1_7238 or lcl_NC_003075.7_prot_NP_195623.3_7237
   Rhea 14465, 14466; KEGG R03013; MetaNetX MNXR100642

6. D-erythro-1-(Imidazol-4-yl)glycerol 3-phosphate hydro-lyase (R03457), EC 4.2.1.19
   D-erythro-1-(Imidazol-4-yl)glycerol 3-phosphate -> H2O, water + 3-(Imidazol-4-yl)-2-oxopropyl phosphate  (chloroplast)
   Genes: IGPD [AT3G22425] or HISN5B [AT4G14910] or lcl_NC_003074.8_prot_NP_850624.1_4202 or lcl_NC_003074.8_prot_NP_850625.1_4201 or lcl_NC_003075.7_prot_NP_001078391.1_2368 or lcl_NC_003075.7_prot_NP_001190734.1_2366 or lcl_NC_003075.7_prot_NP_567448.1_2367
   Rhea 11040, 11041; KEGG R03457; MetaNetX MNXR100813

7. Phosphoribosyl-ATP pyrophosphohydrolase (R04035), EC 3.6.1.31
   H2O, water + 1-(5-Phospho-D-ribosyl)-ATP -> Diphosphate, Pyrophosphate + 3 H+, proton + Phosphoribosyl-AMP  (chloroplast)
   Genes: AT-IE [AT1G31860] or lcl_NC_003070.9_prot_NP_001322576.1_5768 or lcl_NC_003070.9_prot_NP_001322577.1_5769 or lcl_NC_003070.9_prot_NP_174469.1_5767
   Rhea 22828, 22829; KEGG R04035; MetaNetX MNXR146121

8. 1-(5-phospho-D-ribosyl)-AMP 1,6-hydrolase (R04037), EC 3.5.4.19
   H2O, water + Phosphoribosyl-AMP -> 5-(5-Phospho-D-ribosylaminoformimino)-1-(5-phosphoribosyl)-imidazole-4-carboxamide  (chloroplast)
   Genes: AT-IE [AT1G31860] or lcl_NC_003070.9_prot_NP_001322576.1_5768 or lcl_NC_003070.9_prot_NP_001322577.1_5769 or lcl_NC_003070.9_prot_NP_174469.1_5767
   Rhea 20049, 20050; KEGG R04037; MetaNetX MNXR146119

9. N-(5'-phospho-D-ribosylformimino)-5-amino-1- (5''-phospho-D-ribosyl)-4-imidazolecarboxamide ketol-isomerase; (R04640), EC 5.3.1.16
   5-(5-Phospho-D-ribosylaminoformimino)-1-(5-phosphoribosyl)-imidazole-4-carboxamide -> N-(5'-Phospho-D-1'-ribulosylformimino)-5-amino-1-(5''-phospho-D-ribosyl)-4-imidazolecarboxamide  (chloroplast)
   Genes: lcl_NC_003071.7_prot_NP_181165.1_5230
   Rhea 15469, 15470; KEGG R04640; MetaNetX MNXR103169

10. 5-[(5-phospho-1-deoxy-D-ribulos-1-ylamino)methylideneamino]-1-(5-phospho-beta-D-ribosyl)imidazole-4-carboxamide D-erythro-1-(imidazol-4-yl)glycerol 3-phosphate-lyase (L-glutamine-hydrolysing; 5-amino-1-(5-phospho-beta-D-ribosyl)imidazole-4-carboxamide-forming) (R04558), EC 4.3.2.10
   Glutamine + N-(5'-Phospho-D-1'-ribulosylformimino)-5-amino-1-(5''-phospho-D-ribosyl)-4-imidazolecarboxamide -> Glutamate + 3 H+, proton + D-erythro-1-(Imidazol-4-yl)glycerol 3-phosphate + 5-amino-1-(5-phospho-D-ribosyl)imidazole-4-carboxamide  (chloroplast)
   Genes: lcl_NC_003075.7_prot_NP_194420.1_4860
   Rhea 24793, 24794; KEGG R04558; MetaNetX MNXR188249

Genes: ATP-PRT2, ATP-PRT1, lcl_NC_003070.9_prot_NP_176105.1_8576, lcl_NC_003070.9_prot_NP_563853.1_1841, lcl_NC_003076.8_prot_NP_568981.2_10233, lcl_NC_003076.8_prot_NP_851260.1_10234, lcl_NC_003075.7_prot_NP_001320164.1_7238, lcl_NC_003075.7_prot_NP_195623.3_7237, HISN6B, HPA1, lcl_NC_003070.9_prot_NP_001117584.1_10954, lcl_NC_003070.9_prot_NP_001154467.1_10955, lcl_NC_003070.9_prot_NP_001319364.1_10953, lcl_NC_003070.9_prot_NP_001321653.1_10956, lcl_NC_003070.9_prot_NP_001321654.1_10957, lcl_NC_003070.9_prot_NP_177337.1_10952, lcl_NC_003076.8_prot_NP_001031867.1_1717, lcl_NC_003076.8_prot_NP_001078564.1_1719, lcl_NC_003076.8_prot_NP_001318526.1_1718, lcl_NC_003076.8_prot_NP_001330915.1_1723, lcl_NC_003076.8_prot_NP_001330916.1_1722, lcl_NC_003076.8_prot_NP_001330917.1_1720, lcl_NC_003076.8_prot_NP_001330918.1_1721, lcl_NC_003076.8_prot_NP_568226.1_1716, IGPD, HISN5B, lcl_NC_003074.8_prot_NP_850624.1_4202, lcl_NC_003074.8_prot_NP_850625.1_4201, lcl_NC_003075.7_prot_NP_001078391.1_2368, lcl_NC_003075.7_prot_NP_001190734.1_2366, lcl_NC_003075.7_prot_NP_567448.1_2367, AT-IE, lcl_NC_003070.9_prot_NP_001322576.1_5768, lcl_NC_003070.9_prot_NP_001322577.1_5769, lcl_NC_003070.9_prot_NP_174469.1_5767, lcl_NC_003075.7_prot_NP_194420.1_4860, lcl_NC_003071.7_prot_NP_181165.1_5230